# Mannose type O-glycan biosynthesis - Mycobacterium canettii CIPT 140070008
KEGG pathway mcv00515
Organism: Mycobacterium canettii CIPT 140070008 (Prokaryotes > Bacteria > Actinomycetota > Mycobacterium)
Genes are placed on KEGG's reference pathway by orthology. The organism may not use every step.
Class: Metabolism > Glycan biosynthesis and metabolism

Reactions:
Dolichyl phosphate D-mannose + [Protein]-L-serine => (Man)1 (Ser/Thr)1. Dolichyl phosphate D-mannose + [Protein]-L-serine <=> Dolichyl phosphate + G13027 (R07620, EC 2.4.1.109). Catalysed by dolichyl-phosphate-mannose-protein mannosyltransferase: BN43_30028.
